Nucleotide salvage pathway in Romboutsia nov ERR1022465
Subsystem of AGORA2 Romboutsia nov ERR1022465, a genome-scale metabolic model of Romboutsia nov ERR1022465, version 2.01. It holds 4 reactions and 5 genes.

1. Adenine Phosphoribosyltransferase (ADPT), EC 2.4.2.7, 2.4.2.8
   Adenine + 5-Phospho-alpha-D-ribose 1-diphosphate => AMP + Diphosphate  (cytosol)
   Genes: ERR1022465.contigs.RAST.CDS.1812
   Rhea 16612; KEGG R00190; MetaNetX MNXR95482

2. Guanine Phosphoribosyltransferase (GUAPRT), EC 2.4.2.22, 2.4.2.7, 2.4.2.8
   Guanine + 5-Phospho-alpha-D-ribose 1-diphosphate => GMP + Diphosphate  (cytosol)
   Genes: ERR1022465.contigs.RAST.CDS.855 or ERR1022465.contigs.RAST.CDS.1116
   Rhea 25427; KEGG R01229; MetaNetX MNXR100409

3. Hypoxanthine Phosphoribosyltransferase (Hypoxanthine) (HXPRT), EC 2.4.2.8
   Hypoxanthine + 5-Phospho-alpha-D-ribose 1-diphosphate => IMP + Diphosphate  (cytosol)
   Genes: ERR1022465.contigs.RAST.CDS.855 or ERR1022465.contigs.RAST.CDS.1116
   Rhea 17976; KEGG R01132; MetaNetX MNXR100752

4. uracil phosphoribosyltransferase (UPPRT), EC 2.4.2.9
   5-Phospho-alpha-D-ribose 1-diphosphate + uracil => Diphosphate + UMP  (cytosol)
   Genes: (ERR1022465.contigs.RAST.CDS.929 or ERR1022465.contigs.RAST.CDS.471) and ERR1022465.contigs.RAST.CDS.929
   KEGG R00966; MetaNetX MNXR105142